Cardiolipin Biosynthesis CL(16:0/i-20:0/23:0/i-24:0) (SMP0209158)

Organism: Homo sapiens
Category: Metabolic

Description:
Cardiolipin (CL) is an important component of the inner mitochondrial membrane where it constitutes about 20% of the total lipid composition. It is essential for the optimal function of numerous enzymes that are involved in mitochondrial energy metabolism (Wikipedia). Cardiolipin biosynthesis occurs mainly in the mitochondria, but there also exists an alternative synthesis route for CDP-diacylglycerol that takes place in the endoplasmic reticulum. This second route may supplement this pathway. All membrane-localized enzymes are coloured dark green in the image. First, dihydroxyacetone phosphate (or glycerone phosphate) from glycolysis is used by the cytosolic enzyme glycerol-3-phosphate dehydrogenase [NAD(+)] to synthesize sn-glycerol 3-phosphate. Second, the mitochondrial outer membrane enzyme glycerol-3-phosphate acyltransferase esterifies an acyl-group to the sn-1 position of sn-glycerol 3-phosphate to form 1-acyl-sn-glycerol 3-phosphate (lysophosphatidic acid or LPA). Third, the enzyme 1-acyl-sn-glycerol-3-phosphate acyltransferase converts LPA into phosphatidic acid (PA or 1,2-diacyl-sn-glycerol 3-phosphate) by esterifying an acyl-group to the sn-2 position of the glycerol backbone. PA is then transferred to the inner mitochondrial membrane to continue cardiolipin synthesis. Fourth, magnesium-dependent phosphatidate cytidylyltransferase catalyzes the conversion of PA into CDP-diacylglycerol. Fifth, CDP-diacylglycerol--glycerol-3-phosphate 3-phosphatidyltransferase synthesizes phosphatidylglycerophosphate (PGP). Sixth, phosphatidylglycerophosphatase and protein-tyrosine phosphatase dephosphorylates PGP to form phosphatidylglycerol (PG). Last, cardiolipin synthase catalyzes the synthesis of cardiolipin by transferring a phosphatidyl group from a second CDP-diacylglycerol to PG. It requires a divalent metal cation cofactor.

References:
PMID 16678169, PMID 21173190, PMID 22409430, PMID 16460752, PMID 24549054, PMID 7772607, PMID 14702039, PMID 17974005